AGORA 1.03 Anaerotruncus colihominis DSM 17241: Inositol phosphate metabolism
Organism: Anaerotruncus colihominis DSM 17241
4 reactions and 2 genes.

1. Myo-inositol-1-phosphate isomerase
   1D-myo-inositol 1-phosphate(2-) ⇌ D-Glucose 6-phosphate  (cytosol)
   Genes: 445972.6.peg.2858

2. Myo-Inositol 1-Phosphatase, EC 3.1.3.25
   Water + 1D-myo-inositol 1-phosphate(2-) → myo-inositol + hydrogenphosphate  (cytosol)
   Genes: 445972.6.peg.1751

3. Myo-Inositol 3-Phosphatase, EC 3.1.3.25
   Water + 1D-myo-inositol 3-phosphate(2-) → myo-inositol + hydrogenphosphate  (cytosol)
   Genes: 445972.6.peg.1751

4. Myo-Inositol 4-Phosphatase, EC 3.1.3.25
   Water + 1D-myo-inositol 4-phosphate(2-) → myo-inositol + hydrogenphosphate  (cytosol)
   Genes: 445972.6.peg.1751

Genes: 445972.6.peg.2858, 445972.6.peg.1751